Fatty acid synthesis in an organism or community that the file does not name
Subsystem of LF_bin_28_pep (JianfengLiu1/Biohydrogen_GEMs_iMeta), a genome-scale metabolic model of an organism or community that the file does not name. It holds 4 reactions and 5 genes.
The model file names no subsystems; reactions are grouped by the subsystem or pathway that their identifiers have in BiGG, VMH, KEGG or MetaCyc, so a group may be only a fragment of its pathway.

reaction | equation | compartment | EC | gene rule | PMID
FASC141ACP: Fatty acid biosynthesis (n-C14:1) | Dodecanoyl-ACP (n-C12:0ACP) + 2 H+ + Malonyl-[acyl-carrier protein] + NADPH → Acyl carrier protein + CO2 + H2O + NADP+ + Cis-tetradec-7-enoyl-[acyl-carrier protein] (n-C14:1) | cytosol | - | LF_bin_28_GM000512 | -
KAS13: B-ketoacyl synthetase (octadecanoate) | Acetyl-CoA + 23 H+ + 8 Malonyl CoA + 16 NADPH → 8 CO2 + 9 CoA + 7 H2O + 16 NADP+ + Octadecanoate (n-C18:0) | cytosol | 2.3.1.41 | (LF_bin_28_GM000512 and LF_bin_28_GM000523 and LF_bin_28_GM000668 and LF_bin_28_GM001022) or (LF_bin_28_GM000512 and LF_bin_28_GM000523 and LF_bin_28_GM000668 and LF_bin_28_GM001025) | -
KAS17: B-ketoacyl synthetase (n-C18:1) | Acetyl-CoA + 22 H+ + 8 Malonyl CoA + 15 NADPH → 8 CO2 + 9 CoA + 7 H2O + 15 NADP+ + Octadecenoate (n-C18:1) | cytosol | - | (LF_bin_28_GM000512 and LF_bin_28_GM000523 and LF_bin_28_GM000668 and LF_bin_28_GM001022) or (LF_bin_28_GM000512 and LF_bin_28_GM000523 and LF_bin_28_GM000668 and LF_bin_28_GM001025) | -
KAS7: B-ketoacyl synthetase (n-C16:1) | Acetyl-CoA + 19 H+ + 7 Malonyl CoA + 13 NADPH → 7 CO2 + 8 CoA + 6 H2O + Hexadecenoate (n-C16:1) + 13 NADP+ | cytosol | - | (LF_bin_28_GM000512 and LF_bin_28_GM000523 and LF_bin_28_GM000668 and LF_bin_28_GM001022) or (LF_bin_28_GM000512 and LF_bin_28_GM000523 and LF_bin_28_GM000668 and LF_bin_28_GM001025) | -